One subsystem of test (arendma/Crekapp), a genome-scale metabolic model of an organism or community that the file does not name: 14 reactions and 5 genes.

1. NADPH transport, flagella
   NADPH [cytosol] => NADPH [flagellum]

2. NADP transport, flagella
   NADP+ [cytosol] => NADP+ [flagellum]

3. H2O periplasm transport
   H2O [cytosol] => H2O [flagellum]
   Genes: Q5VLJ9 or A0A2K3CPK8

4. Phosphate transport, periplasm
   H+ [cytosol] + Phosphate [cytosol] => H+ [flagellum] + Phosphate [flagellum]
   Genes: Q8LP69 or A8ISD7 or Q8LP71

5. NADPH transport, flagella (reversible)
   NADPH [flagellum] => NADPH [cytosol]

6. NADP transport, flagella (reversible)
   NADP+ [flagellum] => NADP+ [cytosol]

7. H2O periplasm transport (reversible)
   H2O [flagellum] => H2O [cytosol]
   Genes: Q5VLJ9 or A0A2K3CPK8

8. Phosphate transport, periplasm (reversible)
   H+ [flagellum] + Phosphate [flagellum] => H+ [cytosol] + Phosphate [cytosol]
   Genes: Q8LP69 or A8ISD7 or Q8LP71

9. oxaloacetate transport via diffusion, flagellum, EC 5.3.2.2
   Oxaloacetate [cytosol] => Oxaloacetate [flagellum]

10. oxaloacetate transport via diffusion, flagellum (reversible), EC 5.3.2.2
   Oxaloacetate [flagellum] => Oxaloacetate [cytosol]

11. fdp transport, flagellar
   beta-D-Fructose 1,6-bisphosphate [cytosol] => beta-D-Fructose 1,6-bisphosphate [flagellum]

12. fdp transport, flagellar (reversible)
   beta-D-Fructose 1,6-bisphosphate [flagellum] => beta-D-Fructose 1,6-bisphosphate [cytosol]

13. pyruvate transport by free diffusion, flagellar
   Pyruvate [cytosol] => Pyruvate [flagellum]

14. pyruvate transport by free diffusion, flagellar (reversible)
   Pyruvate [flagellum] => Pyruvate [cytosol]

Genes: Q5VLJ9, A0A2K3CPK8, Q8LP69, A8ISD7, Q8LP71

Subsystem: Transport, flagella